# Cardiolipin Biosynthesis CL(i-12:0/i-16:0/i-17:0/i-18:0) (SMP0052563, PW053471)

Organism: Homo sapiens
Category: Disease

## Description
Cardiolipin (CL) is an important component of the inner mitochondrial membrane where it constitutes about 20% of the total lipid composition. It is essential for the optimal function of numerous enzymes that are involved in mitochondrial energy metabolism. (Wikipedia) Cardiolipin biosynthesis occurs mainly in the mitochondria, but there also exists an alternative synthesis route for CDP-diacylglycerol that takes place in the endoplasmic reticulum. This second route may supplement this pathway. All membrane-localized enzymes are coloured dark green in the image. First, dihydroxyacetone phosphate (or glycerone phosphate) from glycolysis is used by the cytosolic enzyme glycerol-3-phosphate dehydrogenase [NAD(+)] to synthesize sn-glycerol 3-phosphate. Second, the mitochondrial outer membrane enzyme glycerol-3-phosphate acyltransferase esterifies an acyl-group to the sn-1 position of sn-glycerol 3-phosphate to form 1-acyl-sn-glycerol 3-phosphate (lysophosphatidic acid or LPA). Third, the enzyme 1-acyl-sn-glycerol-3-phosphate acyltransferase converts LPA into phosphatidic acid (PA or 1,2-diacyl-sn-glycerol 3-phosphate) by esterifying an acyl-group to the sn-2 position of the glycerol backbone. PA is then transferred to the inner mitochondrial membrane to continue cardiolipin synthesis. Fourth, magnesium-dependent phosphatidate cytidylyltransferase catalyzes the conversion of PA into CDP-diacylglycerol. Fifth, CDP-diacylglycerol--glycerol-3-phosphate 3-phosphatidyltransferase synthesizes phosphatidylglycerophosphate (PGP). Sixth, phosphatidylglycerophosphatase and protein-tyrosine phosphatase dephosphorylates PGP to form phosphatidylglycerol (PG). Last, cardiolipin synthase catalyzes the synthesis of cardiolipin by transferring a phosphatidyl group from a second CDP-diacylglycerol to PG. It requires a divalent metal cation cofactor. Newly synthesized cardiolipins undergo remodeling, a process carried out by the enzyme tafazzin. A mutated tafazzin gene disrupts this post-synthetic remodeling and causes Barth syndrome (BTHS), an X-linked human disease (PMID: 16973164). BTHS patients seem to lack acyl specificity and consequently, many potential cardiolipin species can exist (PMID: 16226238).

## Reactions
1. NADH + Dihydroxyacetone phosphate + Hydrogen Ion => NAD + Glycerol 3-phosphate; catalysed by Glycerol-3-phosphate dehydrogenase [NAD(+)], cytoplasmic (GPD1)
2. Isododecanoyl-CoA + Glycerol 3-phosphate => Coenzyme A + LPA(i-12:0/0:0); catalysed by Glycerol-3-phosphate acyltransferase 1, mitochondrial (GPAM)
3. LPA(i-12:0/0:0) + Isohexadecanoyl-CoA => Coenzyme A + PA(i-12:0/i-16:0); catalysed by 1-acyl-sn-glycerol-3-phosphate acyltransferase epsilon (AGPAT5)
4. Cytidine triphosphate + PA(i-12:0/i-16:0) => CDP-DG(i-12:0/i-16:0) + Pyrophosphate; catalysed by Phosphatidate cytidylyltransferase 2 (CDS2); EC 2.7.7.41
5. CDP-DG(i-12:0/i-16:0) + Glycerol 3-phosphate => Cytidine monophosphate + PGP(i-12:0/i-16:0); catalysed by CDP-diacylglycerol--glycerol-3-phosphate 3-phosphatidyltransferase, mitochondrial (PGS1); EC 2.7.8.5
6. Water + PGP(i-12:0/i-16:0) => PG(i-12:0/i-16:0) + Phosphate; catalysed by Phosphatidylglycerophosphatase and protein-tyrosine phosphatase 1 (PTPMT1)
7. CDP-DG(i-17:0/i-18:0) + PG(i-12:0/i-16:0) => Cytidine monophosphate + CL(i-12:0/i-16:0/i-17:0/i-18:0); catalysed by Cardiolipin synthase (CRLS1)

## Linked pathways
Glycolysis via Dihydroxyacetone phosphate

## Proteins
Phosphatidate cytidylyltransferase 2 (CDS2, O95674); Cardiolipin synthase (CRLS1, Q9UJA2); CDP-diacylglycerol--glycerol-3-phosphate 3-phosphatidyltransferase, mitochondrial (PGS1, Q32NB8); Glycerol-3-phosphate acyltransferase 1, mitochondrial (GPAM, Q9HCL2); Glycerol-3-phosphate dehydrogenase [NAD(+)], cytoplasmic (GPD1, P21695); Phosphatidylglycerophosphatase and protein-tyrosine phosphatase 1 (PTPMT1, Q8WUK0); 1-acyl-sn-glycerol-3-phosphate acyltransferase epsilon (AGPAT5, Q9NUQ2)

## Metabolites
CDP-DG(i-12:0/i-16:0); CDP-DG(i-17:0/i-18:0); CL(i-12:0/i-16:0/i-17:0/i-18:0); Coenzyme A; Cytidine monophosphate; Cytidine triphosphate; Dihydroxyacetone phosphate; Glycerol 3-phosphate; Hydrogen Ion; Isododecanoyl-CoA; Isohexadecanoyl-CoA; LPA(i-12:0/0:0); NAD; NADH; PA(i-12:0/i-16:0); PG(i-12:0/i-16:0); PGP(i-12:0/i-16:0); Phosphate; Pyrophosphate; Water

## References
PMID 16678169, PMID 21173190, PMID 22409430, PMID 18238778, PMID 16460752, PMID 24549054, PMID 7772607, PMID 14702039, PMID 17974005